Phospholipid Metabolism in Saccharomyces cerevisiae S288C
Subsystem of Results_151012_glucose_0.25_iMM904_NADcorrected_1127_FTHFLm_g_m_n_c (tlawrence3/Tasmanian-Devil), a genome-scale metabolic model of Saccharomyces cerevisiae S288C. It holds 3 reactions and 2 genes.
The model file names no subsystems; reactions are grouped by the subsystem or pathway that their identifiers have in BiGG, VMH, KEGG or MetaCyc, so a group may be only a fragment of its pathway.

reaction | equation | compartment | EC | gene rule | PMID
Phospholipase D  yeast specific | Phosphatidylcholine yeast specific => Choline + Phosphatidate yeast specific | cytosol | - | SPO14 | -
5 diphosphoinositol 1 2 3 4 6 pentakisphosphate synthase | myo Inositol hexakisphosphate => 5 Diphosphoinositol pentakisphosphate | cytosol | 2.7.4.21 | KCS1 | -
Diphosphoinositol 1 3 4 6 tetrakisphosphate synthase | 1D myo Inositol 1 3 4 5 6 pentakisphosphate => Diphosphoinositol_tetrakisphosphate | cytosol | - | KCS1 | -